Cell wall biosynthesis in Enterococcus faecalis ATCC 29212
Subsystem of Enterococcus faecalis ATCC 29212 (maitevs/proyecto_redes), a genome-scale metabolic model of Enterococcus faecalis ATCC 29212. It holds 39 reactions and 23 genes.
The model file names no subsystems; reactions are grouped by the subsystem or pathway that their identifiers have in BiGG, VMH, KEGG or MetaCyc, so a group may be only a fragment of its pathway.

- 24 CDP-glycerol + Diglucosyl-1,2 dimyristoylglycerol <-> 24 CMP + 24 H+ + Myristoyllipoteichoic acid (n=24), linked, unsubstituted in the cytosol. Myristoyl-lipoteichoic acid synthesis (n=24), linked, unsubstituted, encoded by BQ6123_RS09075.
- Myristoyllipoteichoic acid (n=24), linked, unsubstituted + 24 UDP-N-acetyl-alpha-D-glucosamine(2-) <-> 24 H+ + Myristoyllipoteichoic acid (n=24), linked,-N-acetyl-D-glucosamine + 24 UDP in the cytosol. Myristoyl-lipoteichoic acid synthesis (n=24), linked, N-acetylglucosamine substituted, encoded by BQ6123_RS10015.
- 24 D-alanine + 24 ATP-energy + Myristoyllipoteichoic acid (n=24), linked, unsubstituted -> 24 AMP + 24 H2O + Myristoyllipoteichoic acid (n=24), linked,-D-alanine substituted + 24 Diphosphate in the cytosol. Myristoyl-lipoteichoic acid synthesis n=24 unlinked D-alanine substituted, encoded by BQ6123_RS08015.
- 24 CDP-glycerol + Diglucosyl-1,2 dipalmitoylglycerol <-> 24 CMP + 24 H+ + Palmitoyllipoteichoic acid (n=24), linked, unsubstituted in the cytosol. Palmitoyl-lipoteichoic acid synthesis (n=24), linked, unsubstituted, encoded by BQ6123_RS09075.
- Palmitoyllipoteichoic acid (n=24), linked, unsubstituted + 24 UDP-N-acetyl-alpha-D-glucosamine(2-) <-> 24 H+ + Palmitoyllipoteichoic acid (n=24), linked,-N-acetyl-D-glucosamine + 24 UDP in the cytosol. Palmitoyl-lipoteichoic acid synthesis (n=24), linked, N-acetylglucosamine substituted, encoded by BQ6123_RS10015.
- 24 D-alanine + 24 ATP-energy + Palmitoyllipoteichoic acid (n=24), linked, unsubstituted -> 24 AMP + 24 H2O + Palmitoyllipoteichoic acid (n=24), linked,-D-alanine substituted + 24 Diphosphate in the cytosol. Palmitoyl-lipoteichoic acid synthesis n=24 unlinked D-alanine substituted, encoded by BQ6123_RS08015.
- 24 CDP-glycerol + Diglucosyl-1,2 distearoylglycerol <-> 24 CMP + 24 H+ + Stearoyllipoteichoic acid (n=24), linked, unsubstituted in the cytosol. Stearoyl-lipoteichoic acid synthesis (n=24), linked, unsubstituted, encoded by BQ6123_RS09075.
- Stearoyllipoteichoic acid (n=24), linked, unsubstituted + 24 UDP-N-acetyl-alpha-D-glucosamine(2-) <-> 24 H+ + Stearoyllipoteichoic acid (n=24), linked,-N-acetyl-D-glucosamine + 24 UDP in the cytosol. Stearoyl-lipoteichoic acid synthesis (n=24), linked, N-acetylglucosamine substituted, encoded by BQ6123_RS10015.
- 24 D-alanine + 24 ATP-energy + Stearoyllipoteichoic acid (n=24), linked, unsubstituted -> 24 AMP + 24 H2O + 24 Diphosphate + Stearoyllipoteichoic acid (n=24), linked,-D-alanine substituted in the cytosol. Stearoyl-lipoteichoic acid synthesis n=24 unlinked D-alanine substituted, encoded by BQ6123_RS08015.
- 24 CDP-glycerol + Diglucosyl-1,2 dianteisopentadecanoylglycerol <-> Anteisopentadecanoyllipoteichoic acid (n=24), linked, unsubstituted + 24 CMP + 24 H+ in the cytosol. Anteisopentadecanoyl-lipoteichoic acid synthesis (n=24), linked, unsubstituted, encoded by BQ6123_RS09075.
- Anteisopentadecanoyllipoteichoic acid (n=24), linked, unsubstituted + 24 UDP-N-acetyl-alpha-D-glucosamine(2-) <-> Anteisopentadecanoyllipoteichoic acid (n=24), linked,-N-acetyl-D-glucosamine + 24 H+ + 24 UDP in the cytosol. Anteisopentadecanoyl-lipoteichoic acid synthesis (n=24), linked, N-acetylglucosamine substituted, encoded by BQ6123_RS10015.
- Anteisopentadecanoyllipoteichoic acid (n=24), linked, unsubstituted + 24 D-alanine + 24 ATP-energy -> Anteisopentadecanoyllipoteichoic acid (n=24), linked,-D-alanine substituted + 24 AMP + 24 H2O + 24 Diphosphate in the cytosol. Anteisopentadecanoyl-lipoteichoic acid synthesis n=24 unlinked D-alanine substituted, encoded by BQ6123_RS08015.
- 24 CDP-glycerol + Diglucosyl-1,2 dianteisoheptadecanoylglycerol <-> Anteisoheptadecanoyllipoteichoic acid (n=24), linked, unsubstituted + 24 CMP + 24 H+ in the cytosol. Anteisoheptadecanoyl-lipoteichoic acid synthesis (n=24), linked, unsubstituted, encoded by BQ6123_RS09075.
- Anteisoheptadecanoyllipoteichoic acid (n=24), linked, unsubstituted + 24 UDP-N-acetyl-alpha-D-glucosamine(2-) <-> Anteisoheptadecanoyllipoteichoic acid (n=24), linked,-N-acetyl-D-glucosamine + 24 H+ + 24 UDP in the cytosol. Anteisoheptadecanoyl-lipoteichoic acid synthesis (n=24), linked, N-acetylglucosamine substituted, encoded by BQ6123_RS10015.
- Anteisoheptadecanoyllipoteichoic acid (n=24), linked, unsubstituted + 24 D-alanine + 24 ATP-energy -> Anteisoheptadecanoyllipoteichoic acid (n=24), linked,-D-alanine substituted + 24 AMP + 24 H2O + 24 Diphosphate in the cytosol. Anteisoheptadecanoyl-lipoteichoic acid synthesis n=24 unlinked D-alanine substituted, encoded by BQ6123_RS08015.
- 24 CDP-glycerol + Diglucosyl-1,2 diisotetradecanoylglycerol <-> 24 CMP + 24 H+ + Isotetradecanoyllipoteichoic acid (n=24), linked, unsubstituted in the cytosol. Isotetradecanoyl-lipoteichoic acid synthesis (n=24), linked, unsubstituted, encoded by BQ6123_RS09075.
- Isotetradecanoyllipoteichoic acid (n=24), linked, unsubstituted + 24 UDP-N-acetyl-alpha-D-glucosamine(2-) <-> 24 H+ + Isotetradecanoyllipoteichoic acid (n=24), linked,-N-acetyl-D-glucosamine + 24 UDP in the cytosol. Isotetradecanoyl-lipoteichoic acid synthesis (n=24), linked, N-acetylglucosamine substituted, encoded by BQ6123_RS10015.
- 24 D-alanine + 24 ATP-energy + Isotetradecanoyllipoteichoic acid (n=24), linked, unsubstituted -> 24 AMP + 24 H2O + Isotetradecanoyllipoteichoic acid (n=24), linked,-D-alanine substituted + 24 Diphosphate in the cytosol. Isotetradecanoyl-lipoteichoic acid synthesis n=24 unlinked D-alanine substituted, encoded by BQ6123_RS08015.
- 24 CDP-glycerol + Diglucosyl-1,2 diisopentadecanoylglycerol <-> 24 CMP + 24 H+ + Isopentadecanoyllipoteichoic acid (n=24), linked, unsubstituted in the cytosol. Isopentadecanoyl-lipoteichoic acid synthesis (n=24), linked, unsubstituted, encoded by BQ6123_RS09075.
- Isopentadecanoyllipoteichoic acid (n=24), linked, unsubstituted + 24 UDP-N-acetyl-alpha-D-glucosamine(2-) <-> 24 H+ + Isopentadecanoyllipoteichoic acid (n=24), linked,-N-acetyl-D-glucosamine + 24 UDP in the cytosol. Isopentadecanoyl-lipoteichoic acid synthesis (n=24), linked, N-acetylglucosamine substituted, encoded by BQ6123_RS10015.
- 24 D-alanine + 24 ATP-energy + Isopentadecanoyllipoteichoic acid (n=24), linked, unsubstituted -> 24 AMP + 24 H2O + Isopentadecanoyllipoteichoic acid (n=24), linked,-D-alanine substituted + 24 Diphosphate in the cytosol. Isopentadecanoyl-lipoteichoic acid synthesis n=24 unlinked D-alanine substituted, encoded by BQ6123_RS08015.
- 24 CDP-glycerol + Diglucosyl-1,2 diisohexadecanoylglycerol <-> 24 CMP + 24 H+ + Isohexadecanoyllipoteichoic acid (n=24), linked, unsubstituted in the cytosol. Isohexadecanoyl-lipoteichoic acid synthesis (n=24), linked, unsubstituted, encoded by BQ6123_RS09075.
- Isohexadecanoyllipoteichoic acid (n=24), linked, unsubstituted + 24 UDP-N-acetyl-alpha-D-glucosamine(2-) <-> 24 H+ + Isohexadecanoyllipoteichoic acid (n=24), linked,-N-acetyl-D-glucosamine + 24 UDP in the cytosol. Isohexadecanoyl-lipoteichoic acid synthesis (n=24), linked, N-acetylglucosamine substituted, encoded by BQ6123_RS10015.
- 24 D-alanine + 24 ATP-energy + Isohexadecanoyllipoteichoic acid (n=24), linked, unsubstituted -> 24 AMP + 24 H2O + Isohexadecanoyllipoteichoic acid (n=24), linked,-D-alanine substituted + 24 Diphosphate in the cytosol. Isohexadecanoyl-lipoteichoic acid synthesis n=24 unlinked D-alanine substituted, encoded by BQ6123_RS08015.
- 24 CDP-glycerol + Diglucosyl-1,2 diisoheptadecanoylglycerol <-> 24 CMP + 24 H+ + Isoheptadecanoyllipoteichoic acid (n=24), linked, unsubstituted in the cytosol. Isoheptadecanoyl-lipoteichoic acid synthesis (n=24), linked, unsubstituted, encoded by BQ6123_RS09075.
- Isoheptadecanoyllipoteichoic acid (n=24), linked, unsubstituted + 24 UDP-N-acetyl-alpha-D-glucosamine(2-) <-> 24 H+ + Isoheptadecanoyllipoteichoic acid (n=24), linked,-N-acetyl-D-glucosamine + 24 UDP in the cytosol. Isoheptadecanoyl-lipoteichoic acid synthesis (n=24), linked, N-acetylglucosamine substituted, encoded by BQ6123_RS10015.
- 24 D-alanine + 24 ATP-energy + Isoheptadecanoyllipoteichoic acid (n=24), linked, unsubstituted -> 24 AMP + 24 H2O + Isoheptadecanoyllipoteichoic acid (n=24), linked,-D-alanine substituted + 24 Diphosphate in the cytosol. Isoheptadecanoyl-lipoteichoic acid synthesis n=24 unlinked D-alanine substituted, encoded by BQ6123_RS08015.
- H+ + Peptidoglycan polymer (n-1 subunits) + Undecaprenyl-diphospho-N-acetylmuramoyl-(N-acetylglucosamine)-L-ala-D-glu-meso-2,6-diaminopimeloyl-D-ala-D-ala -> CO2 + Peptidoglycan polymer (n subunits) + Undecaprenyl diphosphate in the cytosol. Peptidoglycan subunit synthesis, encoded by BQ6123_RS06650 or BQ6123_RS03105 or BQ6123_RS00500.
- H2O + 30 UDP-N-acetyl-D-galactosamine(2-) + 30 UDPglucose <-> Minor teichoic acid (acetylgalactosamine glucose phosphate, n=30) + 30 UDP + 30 UMP in the cytosol. Minor teichoic acid synthesis (n=30), no gene assigned.
- CMP + 2 H+ + Plasmenylethanolamine <-> CDP-ethanolamine(1-) + 1-Alkenyl-2-acylglycerol in the cytosol. R07384, encoded by BQ6123_RS05095 or WP_002355894.1.
- Glycerol 3-phosphate + Fa6coa,Iso-C16:0 CoA Isohexadecanoyl-CoA <-> 1-hexadecanoyl-sn-glycerol 3-phosphate + CoA in the cytosol. Hexadecanoyl(palmitoyl)-glycerol-3-phosphate O-acyltransferase, encoded by WP_002360243.1 or (BQ6123_RS02625 and BQ6123_RS11885).
- Glycerol 3-phosphate + Tetradecanoyl-CoA (n-C14:0CoA) <-> 1-tetradecanoyl-sn-glycerol 3-phosphate + CoA in the cytosol. Tetradecanoyl-CoA(myristoyl)-glycerol-3-phosphate O-acyltransferase, encoded by WP_002360243.1 or (BQ6123_RS11885 and BQ6123_RS02625).
- N-Acetyl-beta-D-mannosaminyl-1,4-N-acetyl-D- glucosaminyldiphosphoundecaprenol + 45 CDP-glycerol <-> 45 CMP + 45 H+ + Prenol-45n teichoic acid in the cytosol. CDP-glycerol polyglycerophosphate glycerophosphotransferase, encoded by BQ6123_RS09075 and BQ6123_RS00625.
- Prenol-45n teichoic acid + 45 UDPglucose <-> 45 H+ + Prenol-45n teichoic acid-glucose substituted + 45 UDP in the cytosol. Polyglycerol-phosphate alpha-glucosyltransferase, no gene assigned.
- Peptidoglycan polymer (n-1 subunits) + Prenol-45n teichoic acid-glucose substituted <-> Glycerol teichoic acid (n=45), linked, glucose substituted + Undecaprenyl phosphate in the cytosol. Teichoic acid glucose substituted export, encoded by (BQ6123_RS09115 or BQ6123_RS10070) and (BQ6123_RS10075 or BQ6123_RS09110).
- Peptidoglycan polymer (n-1 subunits) + Prenol-45n teichoic acid-alanine substituted <-> Glycerol teichoic acid (n=45), linked,-D-ala substituted + Undecaprenyl phosphate in the cytosol. Teichoic acid D-alanine substituted export, encoded by (BQ6123_RS10070 or BQ6123_RS09115) and (BQ6123_RS10075 or BQ6123_RS09110).
- Peptidoglycan polymer (n-1 subunits) + Prenol-45n teichoic acid <-> Glycerol teichoic acid (n=45), linked, unsubstituted + Undecaprenyl phosphate in the cytosol. Teichoic acid unsubstituted export, encoded by (BQ6123_RS10075 or BQ6123_RS09110) and (BQ6123_RS09115 or BQ6123_RS10070).
- 45 D-alanine + 45 ATP-energy + Prenol-45n teichoic acid -> 45 AMP + 45 H2O + 45 Diphosphate + Prenol-45n teichoic acid-alanine substituted in the cytosol. D-alanine-polyphosphoribitol ligase, encoded by BQ6123_RS08005 and (WP_002356389.1 or BQ6123_RS08010) and BQ6123_RS08015 and (WP_075578660.1 or BQ6123_RS08000).
- ATP-energy + L-lysine + UDP-N-acetylmuramoyl-L-alanyl-D-glutamate <-> ADP + H+ + phosphate + UDP-N-acetylmuramoyl-L-alanyl-alpha-D-glutamyl-L-lysine in the cytosol. UDP-N-acetylmuramoyl-L-alanyl-D-glutamate:L-lysine ligase, encoded by BQ6123_RS13610 or WP_075578798.1.

Genes: BQ6123_RS09075, BQ6123_RS06650, BQ6123_RS03105, BQ6123_RS00500, BQ6123_RS10015, BQ6123_RS05095, WP_002355894.1, WP_002360243.1, BQ6123_RS02625, BQ6123_RS11885, BQ6123_RS10070, BQ6123_RS09115, BQ6123_RS10075, BQ6123_RS09110, BQ6123_RS08005, WP_002356389.1, BQ6123_RS08010, BQ6123_RS08015, WP_075578660.1, BQ6123_RS08000, BQ6123_RS00625, BQ6123_RS13610, WP_075578798.1